One subsystem of bin38_SPAdes_re-assembly_contigs.fa_assembly.RAST.mdl (vicru93/Community-scale-metabolic-modelling-in-AD), a genome-scale metabolic model of an organism or community that the file does not name: 3 reactions.
The model file names no subsystems; reactions are grouped by the subsystem or pathway that their identifiers have in BiGG, VMH, KEGG or MetaCyc, so a group may be only a fragment of its pathway.

- Pyruvate [extracellular space] + H+ [extracellular space] <-> Pyruvate [cytosol] + H+ [cytosol]. pyruvate reversible transport via proton symport, no gene assigned.
- Ethanol [cytosol] <-> Ethanol [extracellular space]. ethanol transport via diffusion (extracellular to periplasm), no gene assigned.
- L-Tryptophan [extracellular space] + H+ [extracellular space] -> L-Tryptophan [cytosol] + H+ [cytosol]. L-tryptophan transport in via proton symport (EC 2.A.3.1.-), no gene assigned.

Subsystem: Transport, Mitochondrial